Organism: Homo sapiens

Pathways:
Cardiolipin Biosynthesis CL(i-12:0/i-21:0/a-21:0/i-12:0) (SMP54049); Cardiolipin Biosynthesis CL(i-12:0/i-21:0/a-21:0/i-13:0) (SMP54050); Cardiolipin Biosynthesis CL(i-12:0/i-21:0/a-21:0/i-14:0) (SMP54051); Cardiolipin Biosynthesis CL(i-12:0/i-21:0/a-21:0/i-15:0) (SMP54052); Cardiolipin Biosynthesis CL(i-12:0/i-21:0/a-21:0/i-16:0) (SMP54053); Cardiolipin Biosynthesis CL(i-12:0/i-21:0/a-21:0/i-17:0) (SMP54054); Cardiolipin Biosynthesis CL(i-12:0/i-21:0/a-21:0/i-18:0) (SMP54055); Cardiolipin Biosynthesis CL(i-12:0/i-21:0/a-21:0/i-19:0) (SMP54056); Cardiolipin Biosynthesis CL(i-12:0/i-21:0/a-21:0/i-20:0) (SMP54057); Cardiolipin Biosynthesis CL(i-12:0/i-21:0/a-21:0/i-21:0) (SMP54058); Cardiolipin Biosynthesis CL(i-12:0/i-21:0/a-21:0/i-22:0) (SMP54059); Cardiolipin Biosynthesis CL(i-12:0/i-21:0/a-21:0/i-24:0) (SMP54060); Cardiolipin Biosynthesis CL(i-12:0/i-21:0/a-25:0/18:2(9Z,11Z)) (SMP54061); Cardiolipin Biosynthesis CL(i-12:0/i-21:0/a-25:0/a-13:0) (SMP54062); Cardiolipin Biosynthesis CL(i-12:0/i-21:0/a-25:0/a-15:0) (SMP54063); Cardiolipin Biosynthesis CL(i-12:0/i-21:0/a-25:0/a-17:0) (SMP54064); Cardiolipin Biosynthesis CL(i-12:0/i-21:0/a-25:0/a-21:0) (SMP54065); Cardiolipin Biosynthesis CL(i-12:0/i-21:0/a-25:0/a-25:0) (SMP54066); Cardiolipin Biosynthesis CL(i-12:0/i-21:0/a-25:0/i-12:0) (SMP54067); Cardiolipin Biosynthesis CL(i-12:0/i-21:0/a-25:0/i-13:0) (SMP54068); Cardiolipin Biosynthesis CL(i-12:0/i-21:0/a-25:0/i-14:0) (SMP54069); Cardiolipin Biosynthesis CL(i-12:0/i-21:0/a-25:0/i-15:0) (SMP54070); Cardiolipin Biosynthesis CL(i-12:0/i-21:0/a-25:0/i-16:0) (SMP54071); Cardiolipin Biosynthesis CL(i-12:0/i-21:0/a-25:0/i-17:0) (SMP54072); Cardiolipin Biosynthesis CL(i-12:0/i-21:0/a-25:0/i-18:0) (SMP54073); Cardiolipin Biosynthesis CL(i-12:0/i-21:0/a-25:0/i-19:0) (SMP54074); Cardiolipin Biosynthesis CL(i-12:0/i-21:0/a-25:0/i-20:0) (SMP54075); Cardiolipin Biosynthesis CL(i-12:0/i-21:0/a-25:0/i-21:0) (SMP54076); Cardiolipin Biosynthesis CL(i-12:0/i-21:0/a-25:0/i-22:0) (SMP54077); Cardiolipin Biosynthesis CL(i-12:0/i-21:0/a-25:0/i-24:0) (SMP54078); Cardiolipin Biosynthesis CL(i-12:0/i-21:0/i-12:0/18:2(9Z,11Z)) (SMP54079); Cardiolipin Biosynthesis CL(i-12:0/i-21:0/i-12:0/a-13:0) (SMP54080); Cardiolipin Biosynthesis CL(i-12:0/i-21:0/i-12:0/a-15:0) (SMP54081); Cardiolipin Biosynthesis CL(i-12:0/i-21:0/i-12:0/a-17:0) (SMP54082); Cardiolipin Biosynthesis CL(i-12:0/i-21:0/i-12:0/a-21:0) (SMP54083); Cardiolipin Biosynthesis CL(i-12:0/i-21:0/i-12:0/a-25:0) (SMP54084); Cardiolipin Biosynthesis CL(i-12:0/i-21:0/i-12:0/i-12:0) (SMP54085); Cardiolipin Biosynthesis CL(i-12:0/i-21:0/i-12:0/i-13:0) (SMP54086); Cardiolipin Biosynthesis CL(i-12:0/i-21:0/i-12:0/i-14:0) (SMP54087); Cardiolipin Biosynthesis CL(i-12:0/i-21:0/i-12:0/i-15:0) (SMP54088); Cardiolipin Biosynthesis CL(i-12:0/i-21:0/i-12:0/i-16:0) (SMP54089); Cardiolipin Biosynthesis CL(i-12:0/i-21:0/i-12:0/i-17:0) (SMP54090); Cardiolipin Biosynthesis CL(i-12:0/i-21:0/i-12:0/i-18:0) (SMP54091); Cardiolipin Biosynthesis CL(i-12:0/i-21:0/i-12:0/i-19:0) (SMP54092); Cardiolipin Biosynthesis CL(i-12:0/i-21:0/i-12:0/i-20:0) (SMP54093); Cardiolipin Biosynthesis CL(i-12:0/i-21:0/i-12:0/i-21:0) (SMP54094); Cardiolipin Biosynthesis CL(i-12:0/i-21:0/i-12:0/i-22:0) (SMP54095); Cardiolipin Biosynthesis CL(i-12:0/i-21:0/i-12:0/i-24:0) (SMP54096); Cardiolipin Biosynthesis CL(i-12:0/i-21:0/i-13:0/18:2(9Z,11Z)) (SMP54097); Cardiolipin Biosynthesis CL(i-12:0/i-21:0/i-13:0/a-13:0) (SMP54098); Cardiolipin Biosynthesis CL(i-12:0/i-21:0/i-13:0/a-15:0) (SMP54099); Cardiolipin Biosynthesis CL(i-12:0/i-21:0/i-13:0/a-17:0) (SMP54100); Cardiolipin Biosynthesis CL(i-12:0/i-21:0/i-13:0/a-21:0) (SMP54101); Cardiolipin Biosynthesis CL(i-12:0/i-21:0/i-13:0/a-25:0) (SMP54102); Cardiolipin Biosynthesis CL(i-12:0/i-21:0/i-13:0/i-12:0) (SMP54103); Cardiolipin Biosynthesis CL(i-12:0/i-21:0/i-13:0/i-13:0) (SMP54104); Cardiolipin Biosynthesis CL(i-12:0/i-21:0/i-13:0/i-14:0) (SMP54105); Cardiolipin Biosynthesis CL(i-12:0/i-21:0/i-13:0/i-15:0) (SMP54106); Cardiolipin Biosynthesis CL(i-12:0/i-21:0/i-13:0/i-16:0) (SMP54107); Cardiolipin Biosynthesis CL(i-12:0/i-21:0/i-13:0/i-17:0) (SMP54108); Cardiolipin Biosynthesis CL(i-12:0/i-21:0/i-13:0/i-18:0) (SMP54109); Cardiolipin Biosynthesis CL(i-12:0/i-21:0/i-13:0/i-19:0) (SMP54110); Cardiolipin Biosynthesis CL(i-12:0/i-21:0/i-13:0/i-20:0) (SMP54111); Cardiolipin Biosynthesis CL(i-12:0/i-21:0/i-13:0/i-21:0) (SMP54112); Cardiolipin Biosynthesis CL(i-12:0/i-21:0/i-13:0/i-22:0) (SMP54113); Cardiolipin Biosynthesis CL(i-12:0/i-21:0/i-13:0/i-24:0) (SMP54114); Cardiolipin Biosynthesis CL(i-12:0/i-21:0/i-14:0/18:2(9Z,11Z)) (SMP54115); Cardiolipin Biosynthesis CL(i-12:0/i-21:0/i-14:0/a-13:0) (SMP54116); Cardiolipin Biosynthesis CL(i-12:0/i-21:0/i-14:0/a-15:0) (SMP54117); Cardiolipin Biosynthesis CL(i-12:0/i-21:0/i-14:0/a-17:0) (SMP54118); Cardiolipin Biosynthesis CL(i-12:0/i-21:0/i-14:0/a-21:0) (SMP54119); Cardiolipin Biosynthesis CL(i-12:0/i-21:0/i-14:0/a-25:0) (SMP54120); Cardiolipin Biosynthesis CL(i-12:0/i-21:0/i-14:0/i-12:0) (SMP54121); Cardiolipin Biosynthesis CL(i-12:0/i-21:0/i-14:0/i-13:0) (SMP54122); Cardiolipin Biosynthesis CL(i-12:0/i-21:0/i-14:0/i-14:0) (SMP54123); Cardiolipin Biosynthesis CL(i-12:0/i-21:0/i-14:0/i-15:0) (SMP54124); Cardiolipin Biosynthesis CL(i-12:0/i-21:0/i-14:0/i-16:0) (SMP54125); Cardiolipin Biosynthesis CL(i-12:0/i-21:0/i-14:0/i-17:0) (SMP54126); Cardiolipin Biosynthesis CL(i-12:0/i-21:0/i-14:0/i-18:0) (SMP54127); Cardiolipin Biosynthesis CL(i-12:0/i-21:0/i-14:0/i-19:0) (SMP54128); Cardiolipin Biosynthesis CL(i-12:0/i-21:0/i-14:0/i-20:0) (SMP54129); Cardiolipin Biosynthesis CL(i-12:0/i-21:0/i-14:0/i-21:0) (SMP54130); Cardiolipin Biosynthesis CL(i-12:0/i-21:0/i-14:0/i-22:0) (SMP54131); Cardiolipin Biosynthesis CL(i-12:0/i-21:0/i-14:0/i-24:0) (SMP54132); Cardiolipin Biosynthesis CL(i-12:0/i-21:0/i-15:0/18:2(9Z,11Z)) (SMP54133); Cardiolipin Biosynthesis CL(i-12:0/i-21:0/i-15:0/a-13:0) (SMP54134); Cardiolipin Biosynthesis CL(i-12:0/i-21:0/i-15:0/a-15:0) (SMP54135); Cardiolipin Biosynthesis CL(i-12:0/i-21:0/i-15:0/a-17:0) (SMP54136); Cardiolipin Biosynthesis CL(i-12:0/i-21:0/i-15:0/a-21:0) (SMP54137); Cardiolipin Biosynthesis CL(i-12:0/i-21:0/i-15:0/a-25:0) (SMP54138); Cardiolipin Biosynthesis CL(i-12:0/i-21:0/i-15:0/i-12:0) (SMP54139); Cardiolipin Biosynthesis CL(i-12:0/i-21:0/i-15:0/i-13:0) (SMP54140); Cardiolipin Biosynthesis CL(i-12:0/i-21:0/i-15:0/i-14:0) (SMP54141); Cardiolipin Biosynthesis CL(i-12:0/i-21:0/i-15:0/i-15:0) (SMP54142); Cardiolipin Biosynthesis CL(i-12:0/i-21:0/i-15:0/i-16:0) (SMP54143); Cardiolipin Biosynthesis CL(i-12:0/i-21:0/i-15:0/i-17:0) (SMP54144); Cardiolipin Biosynthesis CL(i-12:0/i-21:0/i-15:0/i-18:0) (SMP54145); Cardiolipin Biosynthesis CL(i-12:0/i-21:0/i-15:0/i-19:0) (SMP54146); Cardiolipin Biosynthesis CL(i-12:0/i-21:0/i-15:0/i-20:0) (SMP54147); Cardiolipin Biosynthesis CL(i-12:0/i-21:0/i-15:0/i-21:0) (SMP54148); Cardiolipin Biosynthesis CL(i-12:0/i-21:0/i-15:0/i-22:0) (SMP54149); Cardiolipin Biosynthesis CL(i-12:0/i-21:0/i-15:0/i-24:0) (SMP54150); Cardiolipin Biosynthesis CL(i-12:0/i-21:0/i-16:0/18:2(9Z,11Z)) (SMP54151); Cardiolipin Biosynthesis CL(i-12:0/i-21:0/i-16:0/a-13:0) (SMP54152); Cardiolipin Biosynthesis CL(i-12:0/i-21:0/i-16:0/a-15:0) (SMP54153); Cardiolipin Biosynthesis CL(i-12:0/i-21:0/i-16:0/a-17:0) (SMP54154); Cardiolipin Biosynthesis CL(i-12:0/i-21:0/i-16:0/a-21:0) (SMP54155); Cardiolipin Biosynthesis CL(i-12:0/i-21:0/i-16:0/a-25:0) (SMP54156); Cardiolipin Biosynthesis CL(i-12:0/i-21:0/i-16:0/i-12:0) (SMP54157); Cardiolipin Biosynthesis CL(i-12:0/i-21:0/i-16:0/i-13:0) (SMP54158); Cardiolipin Biosynthesis CL(i-12:0/i-21:0/i-16:0/i-14:0) (SMP54159); Cardiolipin Biosynthesis CL(i-12:0/i-21:0/i-16:0/i-15:0) (SMP54160); Cardiolipin Biosynthesis CL(i-12:0/i-21:0/i-16:0/i-16:0) (SMP54161); Cardiolipin Biosynthesis CL(i-12:0/i-21:0/i-16:0/i-17:0) (SMP54162); Cardiolipin Biosynthesis CL(i-12:0/i-21:0/i-16:0/i-18:0) (SMP54163); Cardiolipin Biosynthesis CL(i-12:0/i-21:0/i-16:0/i-19:0) (SMP54164); Cardiolipin Biosynthesis CL(i-12:0/i-21:0/i-16:0/i-20:0) (SMP54165); Cardiolipin Biosynthesis CL(i-12:0/i-21:0/i-16:0/i-21:0) (SMP54166); Cardiolipin Biosynthesis CL(i-12:0/i-21:0/i-16:0/i-22:0) (SMP54167); Cardiolipin Biosynthesis CL(i-12:0/i-21:0/i-16:0/i-24:0) (SMP54168); Cardiolipin Biosynthesis CL(i-12:0/i-21:0/i-17:0/18:2(9Z,11Z)) (SMP54169); Cardiolipin Biosynthesis CL(i-12:0/i-21:0/i-17:0/a-13:0) (SMP54170); Cardiolipin Biosynthesis CL(i-12:0/i-21:0/i-17:0/a-15:0) (SMP54171); Cardiolipin Biosynthesis CL(i-12:0/i-21:0/i-17:0/a-17:0) (SMP54172); Cardiolipin Biosynthesis CL(i-12:0/i-21:0/i-17:0/a-21:0) (SMP54173); Cardiolipin Biosynthesis CL(i-12:0/i-21:0/i-17:0/a-25:0) (SMP54174); Cardiolipin Biosynthesis CL(i-12:0/i-21:0/i-17:0/i-12:0) (SMP54175); Cardiolipin Biosynthesis CL(i-12:0/i-21:0/i-17:0/i-13:0) (SMP54176); Cardiolipin Biosynthesis CL(i-12:0/i-21:0/i-17:0/i-14:0) (SMP54177); Cardiolipin Biosynthesis CL(i-12:0/i-21:0/i-17:0/i-15:0) (SMP54178); Cardiolipin Biosynthesis CL(i-12:0/i-21:0/i-17:0/i-16:0) (SMP54179); Cardiolipin Biosynthesis CL(i-12:0/i-21:0/i-17:0/i-17:0) (SMP54180); Cardiolipin Biosynthesis CL(i-12:0/i-21:0/i-17:0/i-18:0) (SMP54181); Cardiolipin Biosynthesis CL(i-12:0/i-21:0/i-17:0/i-19:0) (SMP54182); Cardiolipin Biosynthesis CL(i-12:0/i-21:0/i-17:0/i-20:0) (SMP54183); Cardiolipin Biosynthesis CL(i-12:0/i-21:0/i-17:0/i-21:0) (SMP54184); Cardiolipin Biosynthesis CL(i-12:0/i-21:0/i-17:0/i-22:0) (SMP54185); Cardiolipin Biosynthesis CL(i-12:0/i-21:0/i-17:0/i-24:0) (SMP54186); Cardiolipin Biosynthesis CL(i-12:0/i-21:0/i-18:0/18:2(9Z,11Z)) (SMP54187); Cardiolipin Biosynthesis CL(i-12:0/i-21:0/i-18:0/a-13:0) (SMP54188); Cardiolipin Biosynthesis CL(i-12:0/i-21:0/i-18:0/a-15:0) (SMP54189); Cardiolipin Biosynthesis CL(i-12:0/i-21:0/i-18:0/a-17:0) (SMP54190); Cardiolipin Biosynthesis CL(i-12:0/i-21:0/i-18:0/a-21:0) (SMP54191); Cardiolipin Biosynthesis CL(i-12:0/i-21:0/i-18:0/a-25:0) (SMP54192); Cardiolipin Biosynthesis CL(i-12:0/i-21:0/i-18:0/i-12:0) (SMP54193); Cardiolipin Biosynthesis CL(i-12:0/i-21:0/i-18:0/i-13:0) (SMP54194); Cardiolipin Biosynthesis CL(i-12:0/i-21:0/i-18:0/i-14:0) (SMP54195); Cardiolipin Biosynthesis CL(i-12:0/i-21:0/i-18:0/i-15:0) (SMP54196); Cardiolipin Biosynthesis CL(i-12:0/i-21:0/i-18:0/i-16:0) (SMP54197); Cardiolipin Biosynthesis CL(i-12:0/i-21:0/i-18:0/i-17:0) (SMP54198); Cardiolipin Biosynthesis CL(i-12:0/i-21:0/i-18:0/i-18:0) (SMP54199); Cardiolipin Biosynthesis CL(i-12:0/i-21:0/i-18:0/i-19:0) (SMP54200); Cardiolipin Biosynthesis CL(i-12:0/i-21:0/i-18:0/i-20:0) (SMP54201); Cardiolipin Biosynthesis CL(i-12:0/i-21:0/i-18:0/i-21:0) (SMP54202); Cardiolipin Biosynthesis CL(i-12:0/i-21:0/i-18:0/i-22:0) (SMP54203); Cardiolipin Biosynthesis CL(i-12:0/i-21:0/i-18:0/i-24:0) (SMP54204); Cardiolipin Biosynthesis CL(i-12:0/i-21:0/i-19:0/18:2(9Z,11Z)) (SMP54205); Cardiolipin Biosynthesis CL(i-12:0/i-21:0/i-19:0/a-13:0) (SMP54206); Cardiolipin Biosynthesis CL(i-12:0/i-21:0/i-19:0/a-15:0) (SMP54207); Cardiolipin Biosynthesis CL(i-12:0/i-21:0/i-19:0/a-17:0) (SMP54208); Cardiolipin Biosynthesis CL(i-12:0/i-21:0/i-19:0/a-21:0) (SMP54209); Cardiolipin Biosynthesis CL(i-12:0/i-21:0/i-19:0/a-25:0) (SMP54210); Cardiolipin Biosynthesis CL(i-12:0/i-21:0/i-19:0/i-12:0) (SMP54211); Cardiolipin Biosynthesis CL(i-12:0/i-21:0/i-19:0/i-13:0) (SMP54212); Cardiolipin Biosynthesis CL(i-12:0/i-21:0/i-19:0/i-14:0) (SMP54213); Cardiolipin Biosynthesis CL(i-12:0/i-21:0/i-19:0/i-15:0) (SMP54214); Cardiolipin Biosynthesis CL(i-12:0/i-21:0/i-19:0/i-16:0) (SMP54215); Cardiolipin Biosynthesis CL(i-12:0/i-21:0/i-19:0/i-17:0) (SMP54216); Cardiolipin Biosynthesis CL(i-12:0/i-21:0/i-19:0/i-18:0) (SMP54217); Cardiolipin Biosynthesis CL(i-12:0/i-21:0/i-19:0/i-19:0) (SMP54218); Cardiolipin Biosynthesis CL(i-12:0/i-21:0/i-19:0/i-20:0) (SMP54219); Cardiolipin Biosynthesis CL(i-12:0/i-21:0/i-19:0/i-21:0) (SMP54220); Cardiolipin Biosynthesis CL(i-12:0/i-21:0/i-19:0/i-22:0) (SMP54221); Cardiolipin Biosynthesis CL(i-12:0/i-21:0/i-19:0/i-24:0) (SMP54222); Cardiolipin Biosynthesis CL(i-12:0/i-21:0/i-20:0/18:2(9Z,11Z)) (SMP54223); Cardiolipin Biosynthesis CL(i-12:0/i-21:0/i-20:0/a-13:0) (SMP54224); Cardiolipin Biosynthesis CL(i-12:0/i-21:0/i-20:0/a-17:0) (SMP54225); Cardiolipin Biosynthesis CL(i-12:0/i-21:0/i-20:0/a-21:0) (SMP54226); Cardiolipin Biosynthesis CL(i-12:0/i-21:0/i-20:0/a-25:0) (SMP54227); Cardiolipin Biosynthesis CL(i-12:0/i-21:0/i-20:0/i-12:0) (SMP54228); Cardiolipin Biosynthesis CL(i-12:0/i-21:0/i-20:0/i-13:0) (SMP54229); Cardiolipin Biosynthesis CL(i-12:0/i-21:0/i-20:0/i-14:0) (SMP54230); Cardiolipin Biosynthesis CL(i-12:0/i-21:0/i-20:0/i-15:0) (SMP54231); Cardiolipin Biosynthesis CL(i-12:0/i-21:0/i-20:0/i-16:0) (SMP54232); Cardiolipin Biosynthesis CL(i-12:0/i-21:0/i-20:0/i-17:0) (SMP54233); Cardiolipin Biosynthesis CL(i-12:0/i-21:0/i-20:0/i-18:0) (SMP54234); Cardiolipin Biosynthesis CL(i-12:0/i-21:0/i-20:0/i-19:0) (SMP54235); Cardiolipin Biosynthesis CL(i-12:0/i-21:0/i-20:0/i-20:0) (SMP54236); Cardiolipin Biosynthesis CL(i-12:0/i-21:0/i-20:0/i-21:0) (SMP54237); Cardiolipin Biosynthesis CL(i-12:0/i-21:0/i-20:0/i-22:0) (SMP54238); Cardiolipin Biosynthesis CL(i-12:0/i-21:0/i-20:0/i-24:0) (SMP54239); Cardiolipin Biosynthesis CL(i-12:0/i-21:0/i-21:0/18:2(9Z,11Z)) (SMP54240); Cardiolipin Biosynthesis CL(i-12:0/i-21:0/i-21:0/a-13:0) (SMP54241); Cardiolipin Biosynthesis CL(i-12:0/i-21:0/i-21:0/a-15:0) (SMP54242); Cardiolipin Biosynthesis CL(i-12:0/i-21:0/i-21:0/a-17:0) (SMP54243); Cardiolipin Biosynthesis CL(i-12:0/i-21:0/i-21:0/a-21:0) (SMP54244); Cardiolipin Biosynthesis CL(i-12:0/i-21:0/i-21:0/a-25:0) (SMP54245); Cardiolipin Biosynthesis CL(i-12:0/i-21:0/i-21:0/i-12:0) (SMP54246); Cardiolipin Biosynthesis CL(i-12:0/i-21:0/i-21:0/i-13:0) (SMP54247); Cardiolipin Biosynthesis CL(i-12:0/i-21:0/i-21:0/i-14:0) (SMP54248); Cardiolipin Biosynthesis CL(i-12:0/i-21:0/i-21:0/i-15:0) (SMP54249); Cardiolipin Biosynthesis CL(i-12:0/i-21:0/i-21:0/i-16:0) (SMP54250); Cardiolipin Biosynthesis CL(i-12:0/i-21:0/i-21:0/i-17:0) (SMP54251); Cardiolipin Biosynthesis CL(i-12:0/i-21:0/i-21:0/i-18:0) (SMP54252); Cardiolipin Biosynthesis CL(i-12:0/i-21:0/i-21:0/i-19:0) (SMP54253); Cardiolipin Biosynthesis CL(i-12:0/i-21:0/i-21:0/i-20:0) (SMP54254); Cardiolipin Biosynthesis CL(i-12:0/i-21:0/i-21:0/i-21:0) (SMP54255); Cardiolipin Biosynthesis CL(i-12:0/i-21:0/i-21:0/i-22:0) (SMP54256); Cardiolipin Biosynthesis CL(i-12:0/i-21:0/i-21:0/i-24:0) (SMP54257); Cardiolipin Biosynthesis CL(i-12:0/i-21:0/i-22:0/18:2(9Z,11Z)) (SMP54258); Cardiolipin Biosynthesis CL(i-12:0/i-21:0/i-22:0/a-13:0) (SMP54259); Cardiolipin Biosynthesis CL(i-12:0/i-21:0/i-22:0/a-15:0) (SMP54260); Cardiolipin Biosynthesis CL(i-12:0/i-21:0/i-22:0/a-17:0) (SMP54261); Cardiolipin Biosynthesis CL(i-12:0/i-21:0/i-22:0/a-21:0) (SMP54262); Cardiolipin Biosynthesis CL(i-12:0/i-21:0/i-22:0/a-25:0) (SMP54263); Cardiolipin Biosynthesis CL(i-12:0/i-21:0/i-22:0/i-12:0) (SMP54264); Cardiolipin Biosynthesis CL(i-12:0/i-21:0/i-22:0/i-13:0) (SMP54265); Cardiolipin Biosynthesis CL(i-12:0/i-21:0/i-22:0/i-14:0) (SMP54266); Cardiolipin Biosynthesis CL(i-12:0/i-21:0/i-22:0/i-15:0) (SMP54267); Cardiolipin Biosynthesis CL(i-12:0/i-21:0/i-22:0/i-16:0) (SMP54268); Cardiolipin Biosynthesis CL(i-12:0/i-21:0/i-22:0/i-17:0) (SMP54269); Cardiolipin Biosynthesis CL(i-12:0/i-21:0/i-22:0/i-18:0) (SMP54270); Cardiolipin Biosynthesis CL(i-12:0/i-21:0/i-22:0/i-19:0) (SMP54271); Cardiolipin Biosynthesis CL(i-12:0/i-21:0/i-22:0/i-20:0) (SMP54272); Cardiolipin Biosynthesis CL(i-12:0/i-21:0/i-22:0/i-21:0) (SMP54273); Cardiolipin Biosynthesis CL(i-12:0/i-21:0/i-22:0/i-22:0) (SMP54274); Cardiolipin Biosynthesis CL(i-12:0/i-21:0/i-22:0/i-24:0) (SMP54275); Cardiolipin Biosynthesis CL(i-12:0/i-21:0/i-24:0/18:2(9Z,11Z)) (SMP54276); Cardiolipin Biosynthesis CL(i-12:0/i-21:0/i-24:0/a-13:0) (SMP54277); Cardiolipin Biosynthesis CL(i-12:0/i-21:0/i-24:0/a-15:0) (SMP54278); Cardiolipin Biosynthesis CL(i-12:0/i-21:0/i-24:0/a-17:0) (SMP54279); Cardiolipin Biosynthesis CL(i-12:0/i-21:0/i-24:0/a-21:0) (SMP54280); Cardiolipin Biosynthesis CL(i-12:0/i-21:0/i-24:0/a-25:0) (SMP54281); Cardiolipin Biosynthesis CL(i-12:0/i-21:0/i-24:0/i-12:0) (SMP54282); Cardiolipin Biosynthesis CL(i-12:0/i-21:0/i-24:0/i-13:0) (SMP54283); Cardiolipin Biosynthesis CL(i-12:0/i-21:0/i-24:0/i-14:0) (SMP54284); Cardiolipin Biosynthesis CL(i-12:0/i-21:0/i-24:0/i-15:0) (SMP54285); Cardiolipin Biosynthesis CL(i-12:0/i-21:0/i-24:0/i-16:0) (SMP54286); Cardiolipin Biosynthesis CL(i-12:0/i-21:0/i-24:0/i-17:0) (SMP54287); Cardiolipin Biosynthesis CL(i-12:0/i-21:0/i-24:0/i-18:0) (SMP54288); Cardiolipin Biosynthesis CL(i-12:0/i-21:0/i-24:0/i-19:0) (SMP54289); Cardiolipin Biosynthesis CL(i-12:0/i-21:0/i-24:0/i-20:0) (SMP54290); Cardiolipin Biosynthesis CL(i-12:0/i-21:0/i-24:0/i-21:0) (SMP54291); Cardiolipin Biosynthesis CL(i-12:0/i-21:0/i-24:0/i-22:0) (SMP54292); Cardiolipin Biosynthesis CL(i-12:0/i-21:0/i-24:0/i-24:0) (SMP54293); Cardiolipin Biosynthesis CL(i-12:0/i-22:0/18:2(9Z,11Z)/18:2(9Z,11Z)) (SMP54294); Cardiolipin Biosynthesis CL(i-12:0/i-22:0/18:2(9Z,11Z)/a-13:0) (SMP54295); Cardiolipin Biosynthesis CL(i-12:0/i-22:0/18:2(9Z,11Z)/a-15:0) (SMP54296); Cardiolipin Biosynthesis CL(i-12:0/i-22:0/18:2(9Z,11Z)/a-17:0) (SMP54297); Cardiolipin Biosynthesis CL(i-12:0/i-22:0/18:2(9Z,11Z)/a-21:0) (SMP54298); Cardiolipin Biosynthesis CL(i-12:0/i-22:0/18:2(9Z,11Z)/a-25:0) (SMP54299); Cardiolipin Biosynthesis CL(i-12:0/i-22:0/18:2(9Z,11Z)/i-12:0) (SMP54300); Cardiolipin Biosynthesis CL(i-12:0/i-22:0/18:2(9Z,11Z)/i-13:0) (SMP54301); Cardiolipin Biosynthesis CL(i-12:0/i-22:0/18:2(9Z,11Z)/i-14:0) (SMP54302); Cardiolipin Biosynthesis CL(i-12:0/i-22:0/18:2(9Z,11Z)/i-15:0) (SMP54303); Cardiolipin Biosynthesis CL(i-12:0/i-22:0/18:2(9Z,11Z)/i-16:0) (SMP54304); Cardiolipin Biosynthesis CL(i-12:0/i-22:0/18:2(9Z,11Z)/i-17:0) (SMP54305); Cardiolipin Biosynthesis CL(i-12:0/i-22:0/18:2(9Z,11Z)/i-18:0) (SMP54306); Cardiolipin Biosynthesis CL(i-12:0/i-22:0/18:2(9Z,11Z)/i-19:0) (SMP54307); Cardiolipin Biosynthesis CL(i-12:0/i-22:0/18:2(9Z,11Z)/i-20:0) (SMP54308); Cardiolipin Biosynthesis CL(i-12:0/i-22:0/18:2(9Z,11Z)/i-21:0) (SMP54309); Cardiolipin Biosynthesis CL(i-12:0/i-22:0/18:2(9Z,11Z)/i-22:0) (SMP54310); Cardiolipin Biosynthesis CL(i-12:0/i-22:0/18:2(9Z,11Z)/i-24:0) (SMP54311); Cardiolipin Biosynthesis CL(i-12:0/i-22:0/a-13:0/18:2(9Z,11Z)) (SMP54312); Cardiolipin Biosynthesis CL(i-12:0/i-22:0/a-13:0/a-13:0) (SMP54313); Cardiolipin Biosynthesis CL(i-12:0/i-22:0/a-13:0/a-15:0) (SMP54314); Cardiolipin Biosynthesis CL(i-12:0/i-22:0/a-13:0/a-17:0) (SMP54315); Cardiolipin Biosynthesis CL(i-12:0/i-22:0/a-13:0/a-21:0) (SMP54316); Cardiolipin Biosynthesis CL(i-12:0/i-22:0/a-13:0/a-25:0) (SMP54317); Cardiolipin Biosynthesis CL(i-12:0/i-22:0/a-13:0/i-12:0) (SMP54318); Cardiolipin Biosynthesis CL(i-12:0/i-22:0/a-13:0/i-13:0) (SMP54319); Cardiolipin Biosynthesis CL(i-12:0/i-22:0/a-13:0/i-14:0) (SMP54320); Cardiolipin Biosynthesis CL(i-12:0/i-22:0/a-13:0/i-15:0) (SMP54321); Cardiolipin Biosynthesis CL(i-12:0/i-22:0/a-13:0/i-16:0) (SMP54322); Cardiolipin Biosynthesis CL(i-12:0/i-22:0/a-13:0/i-17:0) (SMP54323); Cardiolipin Biosynthesis CL(i-12:0/i-22:0/a-13:0/i-18:0) (SMP54324); Cardiolipin Biosynthesis CL(i-12:0/i-22:0/a-13:0/i-19:0) (SMP54325); Cardiolipin Biosynthesis CL(i-12:0/i-22:0/a-13:0/i-20:0) (SMP54326); Cardiolipin Biosynthesis CL(i-12:0/i-22:0/a-13:0/i-21:0) (SMP54327); Cardiolipin Biosynthesis CL(i-12:0/i-22:0/a-13:0/i-22:0) (SMP54328); Cardiolipin Biosynthesis CL(i-12:0/i-22:0/a-13:0/i-24:0) (SMP54329); Cardiolipin Biosynthesis CL(i-12:0/i-22:0/a-15:0/18:2(9Z,11Z)) (SMP54330); Cardiolipin Biosynthesis CL(i-12:0/i-22:0/a-15:0/a-13:0) (SMP54331); Cardiolipin Biosynthesis CL(i-12:0/i-22:0/a-15:0/a-15:0) (SMP54332); Cardiolipin Biosynthesis CL(i-12:0/i-22:0/a-15:0/a-17:0) (SMP54333); Cardiolipin Biosynthesis CL(i-12:0/i-22:0/a-15:0/a-21:0) (SMP54334); Cardiolipin Biosynthesis CL(i-12:0/i-22:0/a-15:0/a-25:0) (SMP54335); Cardiolipin Biosynthesis CL(i-12:0/i-22:0/a-15:0/i-12:0) (SMP54336); Cardiolipin Biosynthesis CL(i-12:0/i-22:0/a-15:0/i-13:0) (SMP54337); Cardiolipin Biosynthesis CL(i-12:0/i-22:0/a-15:0/i-14:0) (SMP54338); Cardiolipin Biosynthesis CL(i-12:0/i-22:0/a-15:0/i-15:0) (SMP54339); Cardiolipin Biosynthesis CL(i-12:0/i-22:0/a-15:0/i-16:0) (SMP54340); Cardiolipin Biosynthesis CL(i-12:0/i-22:0/a-15:0/i-17:0) (SMP54341); Cardiolipin Biosynthesis CL(i-12:0/i-22:0/a-15:0/i-18:0) (SMP54342); Cardiolipin Biosynthesis CL(i-12:0/i-22:0/a-15:0/i-19:0) (SMP54343); Cardiolipin Biosynthesis CL(i-12:0/i-22:0/a-15:0/i-20:0) (SMP54344); Cardiolipin Biosynthesis CL(i-12:0/i-22:0/a-15:0/i-21:0) (SMP54345); Cardiolipin Biosynthesis CL(i-12:0/i-22:0/a-15:0/i-22:0) (SMP54346); Cardiolipin Biosynthesis CL(i-12:0/i-22:0/a-15:0/i-24:0) (SMP54347); Cardiolipin Biosynthesis CL(i-12:0/i-22:0/a-17:0/18:2(9Z,11Z)) (SMP54348); Cardiolipin Biosynthesis CL(i-12:0/i-22:0/a-17:0/a-13:0) (SMP54349); Cardiolipin Biosynthesis CL(i-12:0/i-22:0/a-17:0/a-15:0) (SMP54350); Cardiolipin Biosynthesis CL(i-12:0/i-22:0/a-17:0/a-17:0) (SMP54351); Cardiolipin Biosynthesis CL(i-12:0/i-22:0/a-17:0/a-21:0) (SMP54352); Cardiolipin Biosynthesis CL(i-12:0/i-22:0/a-17:0/a-25:0) (SMP54353); Cardiolipin Biosynthesis CL(i-12:0/i-22:0/a-17:0/i-12:0) (SMP54354); Cardiolipin Biosynthesis CL(i-12:0/i-22:0/a-17:0/i-13:0) (SMP54355); Cardiolipin Biosynthesis CL(i-12:0/i-22:0/a-17:0/i-14:0) (SMP54356); Cardiolipin Biosynthesis CL(i-12:0/i-22:0/a-17:0/i-15:0) (SMP54357); Cardiolipin Biosynthesis CL(i-12:0/i-22:0/a-17:0/i-16:0) (SMP54358); Cardiolipin Biosynthesis CL(i-12:0/i-22:0/a-17:0/i-17:0) (SMP54359); Cardiolipin Biosynthesis CL(i-12:0/i-22:0/a-17:0/i-18:0) (SMP54360); Cardiolipin Biosynthesis CL(i-12:0/i-22:0/a-17:0/i-19:0) (SMP54361); Cardiolipin Biosynthesis CL(i-12:0/i-22:0/a-17:0/i-20:0) (SMP54362); Cardiolipin Biosynthesis CL(i-12:0/i-22:0/a-17:0/i-21:0) (SMP54363); Cardiolipin Biosynthesis CL(i-12:0/i-22:0/a-17:0/i-22:0) (SMP54364); Cardiolipin Biosynthesis CL(i-12:0/i-22:0/a-17:0/i-24:0) (SMP54365); Cardiolipin Biosynthesis CL(i-12:0/i-22:0/a-21:0/18:2(9Z,11Z)) (SMP54366); Cardiolipin Biosynthesis CL(i-12:0/i-22:0/a-21:0/a-13:0) (SMP54367); Cardiolipin Biosynthesis CL(i-12:0/i-22:0/a-21:0/a-15:0) (SMP54368)

Protein: Phosphatidate cytidylyltransferase 2 (gene CDS2, UniProt O95674, HMDBP00746, locus 20p13); also called CDP-DAG synthase 2, CDP-DG synthase 2, CDP-diacylglycerol synthase 2, CDP-diglyceride pyrophosphorylase 2, CDP-diglyceride synthase 2, CDS 2, CTP:phosphatidate cytidylyltransferase 2 (part 62 of 91)